AGORA2 Streptococcus dysgalactiae subsp equisimilis GGS 124: genome-scale metabolic model of Streptococcus dysgalactiae subsp equisimilis GGS 124 (version 2.01)
AGORA2 reconstructs the metabolism of human-associated microbes: drafts from KBase/ModelSEED refined with the DEMETER pipeline (Heinken et al. 2023, PMID 36658342).

The model has 2143 reactions, 1959 metabolites and 921 genes. Metabolites by compartment: cytosol 1497, extracellular space 462.

Subsystems (reactions, genes):
- Exchange/demand reaction: 476, 122
- Transport, extracellular: 463, 137
- Drug metabolism: 175, 5
- Glycerophospholipid metabolism: 133, 38
- Fatty acid synthesis: 104, 9
- Nucleotide interconversion: 69, 49
- Cell wall biosynthesis: 60, 35
- Glycolysis/gluconeogenesis: 33, 51
- Folate metabolism: 27, 34
- Xenobiotics metabolism: 27, 22
- Starch and sucrose metabolism: 23, 18
- Pyrimidine synthesis: 22, 17
- Pentose and glucuronate interconversions: 21, 24
- Pyruvate metabolism: 21, 38
- Aminosugar metabolism: 18, 27
- Peptide metabolism: 18, 3
- Purine catabolism: 17, 19
- Methionine and cysteine metabolism: 17, 25
- Pentose phosphate pathway: 16, 27
- Arginine and proline metabolism: 16, 22
- Flavonoid, isoflavonoid, and polyphenol metabolism: 16, 17
- Pyrimidine catabolism: 15, 14
- Reactions with no subsystem: 15, 17
- Fructose and mannose metabolism: 14, 20
- NAD metabolism: 14, 17
- Ubiquinone and other terpenoid-quinone biosynthesis: 13, 1
- Phenylalanine metabolism: 13, 17
- Fatty acid oxidation: 11, 15
- Purine synthesis: 11, 11
- Glycine, serine, alanine, and threonine metabolism: 11, 13
- Miscellaneous: 11, 13
- CoA synthesis: 10, 11
- Propanoate metabolism: 9, 16
- Galactose metabolism: 9, 13
- Valine, leucine, and isoleucine metabolism: 9, 8
- Terpenoid backbone biosynthesis: 8, 6
- Vitamin B6 metabolism: 7, 9
- Alanine and aspartate metabolism: 7, 7
- Glutathione metabolism: 7, 10
- Squalene and cholesterol synthesis: 7, 14
- Histidine metabolism: 7, 11
- Tyrosine metabolism: 6, 19
- Tryptophan metabolism: 6, 10
- Vitamin B12 metabolism: 6, 0
- Sulfur metabolism: 6, 14
- Glutamate metabolism: 6, 6
- N-glycan degradation: 6, 6
- Vitamin B2 metabolism: 6, 10
- Inositol phosphate metabolism: 6, 7
- Sphingolipid metabolism: 5, 4
- Vitamin A metabolism: 5, 7
- Cholesterol metabolism: 5, 5
- O-glycan degradation: 5, 2
- Thiamine metabolism: 5, 10
- Beta-alanine metabolism: 4, 8
- Nucleotide salvage pathway: 4, 7
- Bile acid metabolism: 4, 4
- Tetrahydrobiopterin metabolism: 4, 4
- Glyoxylate and dicarboxylate metabolism: 4, 7
- Zeatin biosynthesis: 3, 3
- Plant polysaccharide degradation: 3, 4
- Butanoate metabolism: 3, 7
- Ascorbate and aldarate metabolism: 3, 4
- Others: 3, 6
- Citric acid cycle: 3, 5
- Nucleotide sugar metabolism: 3, 6
- Urea cycle: 3, 5
- Geraniol degradation: 3, 5
- Fatty acid biosynthesis: 3, 1
- Toluene degradation: 2, 2
- Aminobenzoate degradation: 2, 2
- Steroid metabolism: 2, 2
- Lysine metabolism: 2, 4
- Biotin metabolism: 2, 5
- Atrazine degradation: 2, 4
- C5-branched dibasic acid metabolism: 2, 4
- Lipopolysaccharide biosynthesis: 2, 3
- Histone phosphorylation: 2, 4
- Limonene and pinene degradation: 2, 2
- Unassigned: 2, 9
- ROS detoxification: 2, 2
- Taurine and hypotaurine metabolism: 2, 5
- Benzoate degradation: 1, 2
- Carbon fixation pathways in prokaryotes: 1, 2
- Heme synthesis: 1, 1
- tRNA Charging: 1, 1
- Glycosphingolipid metabolism: 1, 3
- Arachidonic acid metabolism: 1, 1
- Biosynthesis of siderophore group nonribosomal peptides: 1, 3
- Primary amine metabolism: 1, 3
- Cyanoamino acid metabolism: 1, 2
- Oxidative phosphorylation: 1, 2
- Lipoate metabolism: 1, 2
- Selenoamino acid metabolism: 1, 3
- CoA catabolism: 1, 1
- Bile acid synthesis: 1, 2